Citric acid cycle in Escherichia coli KTE27
Subsystem of AGORA2 Escherichia coli KTE27, a genome-scale metabolic model of Escherichia coli KTE27, version 2.01. It holds 24 reactions and 46 genes.

reaction | equation | compartment | EC | gene rule | PMID
ACONTa: aconitase (half-reaction A, Citrate hydro-lyase) | Citrate ⇌ cis-Aconitate + Water | cytosol | 4.2.1.3 | WEM_RS23110 or (WEM_RS13705 and WEM_RS13705) | -
ACONTb: aconitase (half-reaction B, Isocitrate hydro-lyase) | cis-Aconitate + Water ⇌ Isocitrate | cytosol | 4.2.1.3 | WEM_RS23110 or (WEM_RS13705 and WEM_RS13705) | -
ICDHxi: isocitrate dehydrogenase NAD irreversible | Isocitrate + Nicotinamide adenine dinucleotide → 2-Oxoglutarate + Carbon dioxide + Nicotinamide adenine dinucleotide - reduced | cytosol | - | - | -
r0163c: 2-oxoglutarate dehydrogenase | 2-Oxoglutarate + proton + Thiamine diphosphate → 3-Carboxy-1-hydroxypropyl-ThPP + Carbon dioxide | cytosol | 1.2.4.2 | 1169346.3.1479_11.peg or 1169346.3.1480_12.peg or 1169346.3.1481_13.peg or 1169346.3.168_13.peg or 1169346.3.789_11.peg or 1169346.3.790_12.peg | -
3CARLPDH: 3-Carboxy-1-hydroxypropyl-ThPP:lipoamide | 3-Carboxy-1-hydroxypropyl-ThPP + lipoamide ⇌ S-Succinyldihydrolipoamide + Thiamine diphosphate | cytosol | 1.2.4.2 | 1169346.3.1479_11.peg or 1169346.3.1480_12.peg or 1169346.3.1481_13.peg or 1169346.3.168_13.peg or 1169346.3.789_11.peg or 1169346.3.790_12.peg | -
ICDHy: Isocitrate Dehydrogenase (NADP) | Isocitrate + Nicotinamide adenine dinucleotide phosphate → 2-Oxoglutarate + Carbon dioxide + Nicotinamide adenine dinucleotide phosphate - reduced | cytosol | 1.1.1.42 | 1169346.3.1195_7.peg or 1169346.3.2004_7.peg | -
ICL: Isocitrate lyase | Isocitrate → glyoxylate + Succinate | cytosol | 4.1.3.1 | 1169346.3.1423_41.peg | -
SUCD1i: succinate dehydrogenase | Flavin adenine dinucleotide oxidized + Succinate → Flavin adenine dinucleotide reduced + Fumarate | cytosol | - | - | -
FRD2: fumarate reductase | Fumarate + Menaquinol 8 → Menaquinone 8 + Succinate | cytosol | 1.3.99.1 | 1169346.3.1681_26.peg or 1169346.3.1682_24.peg or 1169346.3.1683_23.peg | -
SUCDimq: succinate dehydrogenase (irreversible) (menaquinone8) | Menaquinone 8 + Succinate → Fumarate + Menaquinol 8 | cytosol | - | 1169346.3.784_29.peg or 1169346.3.785_33.peg | -
FRD3: fumarate reductase | 2-Demethylmenaquinol 8 + Fumarate → 2-Demethylmenaquinone 8 + Succinate | cytosol | 1.3.99.1 | 1169346.3.1681_26.peg or 1169346.3.1682_24.peg or 1169346.3.1683_23.peg | -
SUCDi: succinate dehydrogenase (irreversible) | Ubiquinone-8 + Succinate → Fumarate + Ubiquinol-8 | cytosol | 1.3.5.2 | 1169346.3.784_29.peg or 1169346.3.785_33.peg | -
FRD7: fumarate reductase | Fumarate + Ubiquinol-8 → Ubiquinone-8 + Succinate | cytosol | 1.3.99.1 | - | -
SUCOAS: succinyl-CoA synthetase (ADP-forming) | ATP + Coenzyme A + Succinate ⇌ ADP + hydrogenphosphate + Succinyl-CoA | cytosol | 6.2.1.5 | 1169346.3.1482_21.peg or 1169346.3.1483_20.peg or 1169346.3.791_21.peg or 1169346.3.792_20.peg | -
r0556ci: succinyl-CoA:enzyme N6-(dihydrolipoyl)lysine S-succinyltransferase, irreversible | dihydrolipoamide + Succinyl-CoA → S-Succinyldihydrolipoamide + Coenzyme A | cytosol | - | 1169346.3.1479_11.peg or 1169346.3.1480_12.peg or 1169346.3.1481_13.peg or 1169346.3.168_13.peg or 1169346.3.789_11.peg or 1169346.3.790_12.peg | -
FUM: Fumarase | Fumarate + Water ⇌ L-malate | cytosol | 4.2.1.2 | 1169346.3.1571_34.peg or 1169346.3.1667_36.peg or 1169346.3.2450_36.peg or 1169346.3.2451_34.peg | -
MALFADOi: (S)-Malate:FAD oxidoreductase, irreversible | Flavin adenine dinucleotide oxidized + L-malate → Flavin adenine dinucleotide reduced + Oxaloacetate | cytosol | - | WP_000758066.1 or WEM_RS09380 | -
MDH: Malate Dehydrogenase | L-malate + Nicotinamide adenine dinucleotide ⇌ proton + Nicotinamide adenine dinucleotide - reduced + Oxaloacetate | cytosol | 1.1.1.299, 1.1.1.37 | 1169346.3.1485_38.peg or 1169346.3.4093_38.peg or 1169346.3.4306_38.peg | -
OAACLi: ITP oxaloacetate carboxy lyase adding ITP phosphoenolpyruvate forming, irreversible | ITP(3-) + Oxaloacetate → Carbon dioxide + IDP(3-) + Phosphoenolpyruvate | cytosol | - | WEM_RS01790 or WP_000050149.1 | -
OAASr: Oxaloacetate synthase, reversible | Citrate + Coenzyme A + proton ⇌ Acetyl-CoA + Water + Oxaloacetate | cytosol | 2.3.3.1, 2.3.3.3, 4.1.3.7 | 1169346.3.782.peg | -
PPCK: phosphoenolpyruvate carboxykinase | ATP + Oxaloacetate → ADP + Carbon dioxide + Phosphoenolpyruvate | cytosol | 4.1.1.49 | WEM_RS03010 | -
ME1: malic enzyme (NAD) | L-malate + Nicotinamide adenine dinucleotide → Carbon dioxide + Nicotinamide adenine dinucleotide - reduced + Pyruvate | cytosol | 1.1.1.38 | WP_000433462.1 or WEM_RS13005 | -
CITL: Citrate Lyase | Citrate → Acetate + Oxaloacetate | cytosol | 4.1.3.6 | WEM_RS20590 or WEM_RS20595 or WEM_RS20585 | -
SUCD4: succinate dehyrdogenase | Flavin adenine dinucleotide reduced + Ubiquinone-8 ⇌ Flavin adenine dinucleotide oxidized + Ubiquinol-8 | cytosol | 1.3.99.1 | ((WEM_RS16010 or WEM_RS15750 or WP_000775540.1 or WEM_RS20145) and (WEM_RS16015 or WEM_RS20140)) or WEM_RS20155 or WEM_RS20150 | -

Genes: 1169346.3.1479_11.peg, 1169346.3.1480_12.peg, 1169346.3.1481_13.peg, 1169346.3.168_13.peg, 1169346.3.789_11.peg, 1169346.3.790_12.peg, WEM_RS23110, WEM_RS13705, WEM_RS20590, WEM_RS20595, WEM_RS20585, 1169346.3.1681_26.peg, 1169346.3.1682_24.peg, 1169346.3.1683_23.peg, 1169346.3.1571_34.peg, 1169346.3.1667_36.peg, 1169346.3.2450_36.peg, 1169346.3.2451_34.peg, 1169346.3.1195_7.peg, 1169346.3.2004_7.peg, 1169346.3.1423_41.peg, WP_000758066.1, WEM_RS09380, 1169346.3.1485_38.peg, 1169346.3.4093_38.peg, 1169346.3.4306_38.peg, WP_000433462.1, WEM_RS13005, WEM_RS01790, WP_000050149.1, 1169346.3.782.peg, WEM_RS03010, WEM_RS16010, WEM_RS15750, WP_000775540.1, WEM_RS20145, WEM_RS16015, WEM_RS20140, WEM_RS20155, WEM_RS20150, 1169346.3.784_29.peg, 1169346.3.785_33.peg, 1169346.3.1482_21.peg, 1169346.3.1483_20.peg, 1169346.3.791_21.peg, 1169346.3.792_20.peg